One subsystem of Lactobacillus plantarum strain HFC8 (Tjmoutinho/Lactobacillus), a genome-scale metabolic model of Lactiplantibacillus plantarum: 14 reactions and 15 genes.
The model file names no subsystems; reactions are grouped by the subsystem or pathway that their identifiers have in BiGG, VMH, KEGG or MetaCyc, so a group may be only a fragment of its pathway.

- CDPparatose ⇌ CDPtyvelose in the cytosol. CDP-3,6-dideoxy-D-glucose 2-epimerase (EC 5.1.3.10), encoded by 1590_._154_._peg_._2822.
- H2O + N-Acetyl-D-glucosamine 6-phosphate ⇌ Acetate + D-Glucosamine phosphate in the cytosol. N-Acetyl-D-glucosamine-6-phosphate amidohydrolase (EC 3.5.1.25), encoded by 1590_._154_._peg_._2334.
- H2O + D-Glucosamine phosphate → NH3 + D-fructose-6-phosphate in the cytosol. D-glucosamine-6-phosphate aminohydrolase (ketol isomerizing) (EC 3.5.99.6), encoded by 1590_._154_._peg_._2039.
- D-Glucosamine1-phosphate ⇌ D-Glucosamine phosphate in the cytosol. D-Glucosamine 1-phosphate 1,6-phosphomutase (EC 5.4.2.10), encoded by 1590_._154_._peg_._2509.
- N-Acetyl-D-glucosamine 6-phosphate ⇌ N-Acetylmannosamine 6-phosphate in the cytosol. N-Acetyl-D-glucosamine 6-phosphate 2-epimerase (EC 5.1.3.9), encoded by 1590_._154_._peg_._1780.
- ATP + N-Acetyl-D-mannosamine ⇌ ADP + H+ + N-Acetylmannosamine 6-phosphate in the cytosol. ATP:N-acyl-D-mannosamine 6-phosphotransferase (EC 2.7.1.60), encoded by 1590_._154_._peg_._1356.
- NADP + UDP-MurNAc ⇌ NADPH + H+ + UDP-N-acetylglucosamine enolpyruvate in the cytosol. UDP-N-acetylmuramate:NADP+ oxidoreductase (EC 1.1.1.158, 1.3.1.98), encoded by 1590_._154_._peg_._2503.
- UDP-N-acetylglucosamine + Phosphoenolpyruvate ⇌ Phosphate + UDP-N-acetylglucosamine enolpyruvate in the cytosol. Phosphoenolpyruvate:UDP-N-acetyl-D-glucosamine 1-carboxyvinyl-transferase (EC 2.5.1.7), encoded by 1590_._154_._peg_._2279 or 1590_._154_._peg_._826.
- Acetyl-CoA + D-Glucosamine1-phosphate → CoA + H+ + N-Acetyl-D-glucosamine1-phosphate in the cytosol. Acetyl-CoA:D-glucosamine-1-phosphate N-acetyltransferase (EC 2.3.1.157), encoded by 1590_._154_._peg_._2262 and 1590_._154_._peg_._2262.
- UTP + N-Acetyl-D-glucosamine1-phosphate ⇌ PPi + UDP-N-acetylglucosamine in the cytosol. UTP:N-acetyl-alpha-D-glucosamine-1-phosphate uridylyltransferase (EC 2.7.7.23), encoded by (1590_._154_._peg_._2262 and 1590_._154_._peg_._2262) or 1590_._154_._peg_._1855.
- H2O + UDP-N-acetylglucosamine → UDP + N-Acetyl-D-mannosamine in the cytosol. UDP-N-acetyl-D-glucosamine 2-epimerase (EC 3.2.1.183, 5.1.3.14), encoded by 1590_._154_._peg_._2822.
- UDP-N-acetylglucosamine ⇌ UDP-N-acetyl-D-galactosamine in the cytosol. UDP-N-acetyl-D-glucosamine 4-epimerase (EC 5.1.3.2, 5.1.3.7), encoded by 1590_._154_._peg_._1748 or 1590_._154_._peg_._2405 or 1590_._154_._peg_._601.
- UDP-N-acetylglucosamine ⇌ UDP-N-acetyl-D-mannosamine in the cytosol. UDP-N-acetyl-D-glucosamine 2-epimerase (EC 5.1.3.14), encoded by 1590_._154_._peg_._2822.
- ATP + D-Galacturonate ⇌ ADP + H+ + D-Galacturonate 1-phosphate in the cytosol. ATP:D-galacturonate 1-phosphotransferase (EC 2.7.1.44), encoded by 1590_._154_._peg_._107.

Subsystem: Amino sugar and nucleotide sugar metabolism